Cardiolipin Biosynthesis CL(15:1(11Z)/15:1(11Z)/15:1(11Z)/15:1(9Z)) (SMP0010948, PW011806)

Organism: Saccharomyces cerevisiae
Category: Metabolic

Summary:
The biosynthesis of cardiolipin (CL) begins in the endoplasmic reticulum. Glycerone phosphate interacts with an NADPH resulting in the release of NADP and glycerol 3-phosphate. Glycerol 3-phosphate reacts with glycerol-3-phosphate O-acyltransferase resulting in the release of 1-acyl-sn-glycerol 3-phosphate (lysophosphatidic acid or LysoPA). The resulting compound reacts with an acyl-CoA via lysophosphatidate acyltransferase, resulting in the release of a phosphatidic acid (PA or 1,2-diacyl-sn-glycerol 3-phosphate). Phosphatidic acid is transported to the mitochondrial outer membrane. Once in, it gets transported into the mitochondrial inner membrane. The phosphatidic acid reacts with cytidine triphosphate through a phosphatidate cytidyltransferase resulting in the release of a CDP-diacylglycerol (CDP-DG). The resulting compound reacts with a glycerol 3-phosphate through a CDP-diacylglycerol-glycerol-3-phosphate 3-phosphatidyltransferase resulting in the release of cytidine monophosphate and phosphatidylglycerophosphate (PGP). PGP reacts with phosphatidylglycerophosphatase GEP4 resulting in the release of phosphatidylglycerol (PG). PG reacts with a CDP-DG through a cardiolipin synthase resulting in the release of CL and cytidine monophosphate. Cardiolipin remodelling begins with the removal of an acyl chain to form 1-monolysocardiolipin (1-MLCL) via the lipase Cld1p. This is followed by the enzyme Taz1p transferring an acyl chain from a phospholipid (e.g. phosphatidylcholine) to reform cardiolipin.

Reactions:
1. Hydrogen Ion + Glycerone phosphate + NADPH => NADP + Glycerol 3-phosphate
2. (2E)-Hexadecenoyl-CoA + Glycerol 3-phosphate => Coenzyme A + 1-palmitoylglycerol 3-phosphate; enzyme: Glycerol-3-phosphate O-acyltransferase (GPT2, SCT1)
3. Palmityl-CoA + 1-palmitoylglycerol 3-phosphate => Coenzyme A + PA(15:1(11Z)/15:1(11Z)); enzyme: oleoyl-CoA: lysophosphatidate acyltransferase (LOA1, ALE1, TGL4, SLC1, TGL5)
4. Transport: PA(15:1(11Z)/15:1(11Z)) [Mitochondrial Outer Membrane] => PA(15:1(11Z)/15:1(11Z)) [Inner Membrane]; transporter: Ups1/Mdm35p heterodimer (UPS1, MDM35)
5. Transport: PA(15:1(11Z)/15:1(11Z)) [Endoplasmic Reticulum] => PA(15:1(11Z)/15:1(11Z)) [Mitochondrial Outer Membrane]; transporter: ERMES COMPLEX (MMM1, MDM12, MDM10, MDM34)
6. Cytidine triphosphate + PA(15:1(11Z)/15:1(11Z)) + Hydrogen Ion => CDP-DG(15:1(11Z)/15:1(11Z)) + Pyrophosphate; enzyme: Phosphatidate cytidylyltransferase (CDS1, TAM41); EC 2.7.7.41
7. CDP-DG(15:1(11Z)/15:1(11Z)) + Glycerol 3-phosphate => Cytidine monophosphate + Hydrogen Ion + PGP(15:1(11Z)/15:1(11Z)); enzyme: CDP-diacylglycerol--glycerol-3-phosphate 3-phosphatidyltransferase (PGS1); EC 2.7.8.5
8. Water + PGP(15:1(11Z)/15:1(11Z)) => PG(15:1(11Z)/15:1(11Z)) + Phosphate; enzyme: Phosphatidylglycerophosphatase GEP4, mitochondrial (GEP4); EC 3.1.3.27
9. PG(15:1(11Z)/15:1(11Z)) + CDP-DG(15:1(11Z)/15:1(9Z)) => Cytidine monophosphate + CL(15:1(11Z)/15:1(11Z)/15:1(11Z)/15:1(9Z)) + Hydrogen Ion; enzyme: Cardiolipin synthase (CMP-forming) (CRD1); EC 2.7.8.41
10. CL(15:1(11Z)/15:1(11Z)/15:1(11Z)/15:1(9Z)) => CL(15:1(11Z)/15:1(11Z)/15:1(11Z)/15:1(9Z)) (the change is not specified)
11. CL(15:1(11Z)/15:1(11Z)/15:1(11Z)/15:1(9Z)) => 1-MLCL(0:0/16:0/16:0/16:0); enzyme: lipase Cldp1 (CENPK1137D_3078)
12. 1-MLCL(0:0/16:0/16:0/16:0) => 2-MLCL(16:0/16:0/16:0/0:0)
13. 2-MLCL(16:0/16:0/16:0/0:0) => 2-MLCL(16:0/16:0/16:0/0:0) (the change is not specified)
14. 2-MLCL(16:0/16:0/16:0/0:0) => CL(15:1(11Z)/15:1(11Z)/15:1(11Z)/15:1(9Z)); enzyme: transacylase Taz1p (CENPK1137D_1833)

Proteins:
Glycerol-3-phosphate O-acyltransferase 2 (GPT2, P36148); Glycerol-3-phosphate O-acyltransferase 1 (SCT1, P32784); acyl-CoA:lyso-phospholipid acyltransferase (ALE1, Q08548); Probable 1-acyl-sn-glycerol-3-phosphate acyltransferase (SLC1, P33333); Lipase 4 (TGL4, P36165); Lysophosphatidic acid:oleoyl-CoA acyltransferase 1 (LOA1, Q06508); Lipase 5 (TGL5, Q12043); CDP-diacylglycerol--glycerol-3-phosphate 3-phosphatidyltransferase (PGS1, P25578); Phosphatidate cytidylyltransferase, mitochondrial (TAM41, P53230); Phosphatidylglycerophosphatase GEP4, mitochondrial (GEP4, P38812); Protein UPS1, mitochondrial (UPS1, Q05776); Mitochondrial distribution and morphology protein 34 (MDM34, P53083); Phosphatidate cytidylyltransferase (CDS1, P38221); Mitochondrial distribution and morphology protein 35 (MDM35, O60200); Maintenance of mitochondrial morphology protein 1 (MMM1, P41800); Mitochondrial distribution and morphology protein 10 (MDM10, P18409); Mitochondrial distribution and morphology protein 12 (MDM12, Q92328); Cardiolipin synthase (CMP-forming) (CRD1, Q07560); lipase Cldp1 (CENPK1137D_3078, N1P9W4); transacylase Taz1p (CENPK1137D_1833, N1NWI7)

Metabolites:
(2E)-Hexadecenoyl-CoA; 1-MLCL(0:0/16:0/16:0/16:0); 1-palmitoylglycerol 3-phosphate; 2-MLCL(16:0/16:0/16:0/0:0); CDP-DG(15:1(11Z)/15:1(11Z)); CDP-DG(15:1(11Z)/15:1(9Z)); CL(15:1(11Z)/15:1(11Z)/15:1(11Z)/15:1(9Z)); Coenzyme A; Cytidine monophosphate; Cytidine triphosphate; Glycerol 3-phosphate; Glycerone phosphate; Hydrogen Ion; NADP; NADPH; PA(15:1(11Z)/15:1(11Z)); PG(15:1(11Z)/15:1(11Z)); PGP(15:1(11Z)/15:1(11Z)); Palmityl-CoA; Phosphate; Pyrophosphate; Water